Cardiolipin Biosynthesis CL(14:0/22:5(4Z,7Z,10Z,13Z,16Z)/22:6(4Z,7Z,10Z,13Z,16Z,19Z)/18:1(9Z)) (SMP0299153)

Organism: Mus musculus
Category: Metabolite Pathway / Metabolic

Summary:
Cardiolipin (CL) is an important component of the inner mitochondrial membrane where it constitutes about 20% of the total lipid composition. It is essential for the optimal function of numerous enzymes that are involved in mitochondrial energy metabolism (Wikipedia). Cardiolipin biosynthesis occurs mainly in the mitochondria, but there also exists an alternative synthesis route for CDP-diacylglycerol that takes place in the endoplasmic reticulum. This second route may supplement this pathway. All membrane-localized enzymes are coloured dark green in the image. First, dihydroxyacetone phosphate (or glycerone phosphate) from glycolysis is used by the cytosolic enzyme glycerol-3-phosphate dehydrogenase [NAD(+)] to synthesize sn-glycerol 3-phosphate. Second, the mitochondrial outer membrane enzyme glycerol-3-phosphate acyltransferase esterifies an acyl-group to the sn-1 position of sn-glycerol 3-phosphate to form 1-acyl-sn-glycerol 3-phosphate (lysophosphatidic acid or LPA). Third, the enzyme 1-acyl-sn-glycerol-3-phosphate acyltransferase converts LPA into phosphatidic acid (PA or 1,2-diacyl-sn-glycerol 3-phosphate) by esterifying an acyl-group to the sn-2 position of the glycerol backbone. PA is then transferred to the inner mitochondrial membrane to continue cardiolipin synthesis. Fourth, magnesium-dependent phosphatidate cytidylyltransferase catalyzes the conversion of PA into CDP-diacylglycerol. Fifth, CDP-diacylglycerol--glycerol-3-phosphate 3-phosphatidyltransferase synthesizes phosphatidylglycerophosphate (PGP). Sixth, phosphatidylglycerophosphatase and protein-tyrosine phosphatase dephosphorylates PGP to form phosphatidylglycerol (PG). Last, cardiolipin synthase catalyzes the synthesis of cardiolipin by transferring a phosphatidyl group from a second CDP-diacylglycerol to PG. It requires a divalent metal cation cofactor.

References:
PMID 3027100, PMID 3755721, PMID 3015943, PMID 1721057, PMID 16682971, PMID 16141072